Pseudomonas_aeruginosa_M74707_SEED_model (liaochen1988/Source_code_for_Pseudomonas_Metabolomics_Paper): Starch and sucrose metabolism
Organism: Pseudomonas aeruginosa
6 reactions and 4 genes.
The model file names no subsystems; reactions are grouped by the subsystem or pathway that their identifiers have in BiGG, VMH, KEGG or MetaCyc, so a group may be only a fragment of its pathway.

reaction | equation | compartment | EC | gene rule | PMID
Maltose alpha-D-glucosylmutase | Maltose ⇌ TRHL | cytosol_0 | 5.4.99.16 | fig|287.6625.peg.2979 | -
cellobiose glucohydrolase | H2O + CELB → 2 beta-D-Glucose | cytosol_0 | 3.2.1.21 | fig|287.6625.peg.3434 | -
Amylomaltase (maltotriose) | Maltose + Amylotriose ⇌ D-Glucose + Maltotetraose | cytosol_0 | 2.4.1.25, 2.4.1.8, 3.2.1.20 | fig|287.6625.peg.2968 | -
Amylomaltase (maltotetraose) | Maltose + Maltotetraose ⇌ D-Glucose + Maltopentaose | cytosol_0 | 2.4.1.25, 2.4.1.8, 3.2.1.20 | fig|287.6625.peg.2968 | -
Amylomaltase (maltopentaose) | Maltose + Maltopentaose ⇌ D-Glucose + Maltohexaose | cytosol_0 | 2.4.1.25, 2.4.1.8, 3.2.1.20 | fig|287.6625.peg.2968 | -
GTP:alpha-D-glucose-1-phosphate guanylyltransferase | GTP + Glucose-1-phosphate ⇌ PPi + GDP-glucose | cytosol_0 | 2.7.7.34 | fig|287.6625.peg.2129 | -